Arginine and proline metabolism in Enterococcus faecium E1071
Subsystem of AGORA2 Enterococcus faecium E1071, a genome-scale metabolic model of Enterococcus faecium E1071, version 2.01. It holds 20 reactions and 28 genes.

- 5-Deoxyadenosine + H2O → 5-deoxyribose + Adenine in the cytosol. 5-deoxyadenosine nuclosidase, no gene assigned.
- agmatinium(2+) + H2O → N-Carbamoylputrescine + Ammonium in the cytosol. Agmantine deiminase (EC 3.5.3.12), encoded by WP_002295306.1 or EFME1071_RS12845 or WP_002295309.1 or EFME1071_RS12835.
- 4-Aminobutanoate + L-arginine ⇌ 4-Guanidinobutanoate + Ornithine in the cytosol. L-Arginine:glycine amidinotransferase, encoded by EFME1071_RS11365.
- Ornithine → Ammonium + L-proline in the cytosol. ornithine cyclodeaminase (EC 4.3.1.12), encoded by 535205.4.1460.peg.
- NADP+ + L-proline ⇌ 1-Pyrroline-5-carboxylate + 2 H+ + NADPH in the cytosol. L-ProlineNADP+ 5-oxidoreductase (EC 1.5.1.2), encoded by EFME1071_RS16005 or WP_002296027.1.
- NAD+ + L-proline → 1-Pyrroline-5-carboxylate + 2 H+ + NADH in the cytosol. L-ProlineNAD+ 5-Oxidoreductase (EC 1.5.1.2, 1.5.99.8), encoded by EFME1071_RS16005 or WP_002296027.1.
- N(2)-acetyl-L-ornithine + L-glutamate ⇌ N-acetyl-L-glutamate(2-) + Ornithine in the cytosol. ornithine transacetylase (EC 2.3.1.35), encoded by 535205.4.1479_17.peg.
- L-arginine + H2O → L-citrulline + Ammonium in the cytosol. Arginine deiminase (EC 3.5.3.6), encoded by (EFME1071_RS04630 or arcA [WP_002288439.1]) or (arcA [WP_002288439.1] or EFME1071_RS04630).
- ATP + CO2 + Ammonium ⇌ ADP + Carbamoyl phosphate + 2 H+ in the cytosol. Carbamate kinase (EC 2.7.2.2), encoded by WP_002295307.1 or EFME1071_RS12840 or arcC [WP_002288434.1] or EFME1071_RS04620.
- N(2)-acetyl-L-ornithine + Carbamoyl phosphate → N-Acetyl-L-citrulline + phosphate in the cytosol. N-acetylornithine carbamoyltransferase (EC 2.1.3.9), encoded by EFME1071_RS14790 or tkt [WP_002295818.1].
- 2-Oxoglutarate + erythro-4-hydroxy-L-glutamate(1-) → 4-hydroxy-2-oxoglutarate(2-) + L-glutamate in the cytosol. L-Erythro-4-Hydroxyglutamate:2-Oxoglutarate Aminotransferase (EC 2.6.1.1), encoded by EFME1071_RS11060 or WP_002294867.1 or EFME1071_RS12185 or EFME1071_RS10140.
- 4-hydroxy-2-oxoglutarate(2-) ⇌ glyoxylate + Pyruvate in the cytosol. 2-dehydro-3-deoxy-phosphogluconate aldolase (EC 4.1.2.14), encoded by (EFME1071_RS06245 and EFME1071_RS06245) or EFME1071_RS06245.
- ATP + L-glutamate → ADP + L-Glutamate 5-phosphate in the cytosol. glutamate 5-kinase (EC 2.7.2.11), encoded by 535205.4.2348.peg.
- L-Glutamate 5-phosphate + H+ + NADPH ⇌ L-Glutamate 5-semialdehyde + NADP+ + phosphate in the cytosol. Glutamate-5-semialdehyde dehydrogenase, reversible (EC 1.2.1.41), encoded by 535205.4.2347.peg.
- gamma-glutamyl-gamma-butyraldehyde + H2O + NADP+ ⇌ gamma-glutamyl-gamma aminobutyric acid + 2 H+ + NADPH in the cytosol. gamma-glutamyl-gamma aminobutyric acid dehydrogenase (EC 1.2.1.-), encoded by E6A31_RS02070 [WP_002286873.1] or EFME1071_RS07260.
- gamma-glutamyl-gamma-butyraldehyde + H2O + NAD+ ⇌ gamma-glutamyl-gamma aminobutyric acid + 2 H+ + NADH in the cytosol. Gamma-glutamyl-gamma aminobutyric acid dehydrogenase, NAD (EC 1.2.1.-), encoded by EFME1071_RS07260 or E6A31_RS02070 [WP_002286873.1].
- 5-Methylthioadenosine + H2O → 5-Methylthio-D-ribose + Adenine in the cytosol. methylthioadenosine nucleosidase (EC 3.2.2.16), encoded by EFME1071_RS12125 and EFME1071_RS12125.
- Putrescine + Spermidine ⇌ trimethylenediaminium + Homospermidine in the cytosol. Spermidine:putrescine 4-aminobutyltransferase, encoded by WP_002289438.1.
- 2 Putrescine ⇌ Homospermidine + Ammonium in the cytosol. Putrescine:putrescine 4-aminobutyltransferase (ammonia-forming), encoded by WP_002289438.1.
- 2 H2O + 2 H+ + N2-Succinyl-L-arginine → CO2 + 2 Ammonium + N2-Succinyl-L-ornithine in the cytosol. Succinylarginine dihydrolase (EC 2.6.1.69), encoded by arcA [WP_002288439.1] or EFME1071_RS04630.

Genes: EFME1071_RS14790, tkt, WP_002295306.1, EFME1071_RS12845, WP_002295309.1, EFME1071_RS12835, EFME1071_RS11365, EFME1071_RS04630, arcA, WP_002295307.1, EFME1071_RS12840, arcC, EFME1071_RS04620, EFME1071_RS06245, EFME1071_RS11060, WP_002294867.1, EFME1071_RS12185, EFME1071_RS10140, 535205.4.2347.peg, E6A31_RS02070, EFME1071_RS07260, 535205.4.2348.peg, EFME1071_RS12125, 535205.4.1460.peg, 535205.4.1479_17.peg, EFME1071_RS16005, WP_002296027.1, WP_002289438.1